Pathway: Selenocompound metabolism - Corynebacterium pseudotuberculosis 48252
KEGG pathway cpse00450
Organism: Corynebacterium pseudotuberculosis 48252 (Prokaryotes > Bacteria > Actinomycetota > Corynebacterium)
Genes are placed on KEGG's reference pathway by orthology. The organism may not use every step.
Class: Metabolism > Metabolism of other amino acids

## Reactions
L-Selenocysteine => L-Alanine + Hydrogen selenide. L-Selenocysteine + Reduced acceptor <=> Hydrogen selenide + L-Alanine + Acceptor (R03599, EC 4.4.1.16). Catalysed by cysteine desulfurase / selenocysteine lyase: CPTA_01661.
Selenohomocysteine => L-Selenomethionine. Selenohomocysteine + 5-Methyltetrahydropteroyltri-L-glutamate <=> L-Selenomethionine + Tetrahydropteroyltri-L-glutamate (R09365, EC 2.1.1.13). Catalysed by 5-methyltetrahydrofolate--homocysteine methyltransferase: CPTA_01620.
L-Selenomethionine => Selenomethionyl-tRNA(Met). ATP + L-Selenomethionine + tRNA(Met) <=> AMP + Diphosphate + Selenomethionyl-tRNA(Met) (R04773, EC 6.1.1.10). Catalysed by methionyl-tRNA synthetase: CPTA_01229.
Selenite => Hydrogen selenide. Hydrogen selenide + 3 NADP+ + 3 H2O <=> Selenite + 3 NADPH + 5 H+ (R03596, EC 1.8.1.9). Catalysed by thioredoxin reductase (NADPH): CPTA_00514.
Methylselenic acid => Methaneselenol. 2 NADPH + 2 H+ + Methylselenic acid <=> 2 NADP+ + 2 H2O + Methaneselenol (R09372, EC 1.8.1.9). Catalysed by thioredoxin reductase (NADPH): CPTA_00514.
